One subsystem of iJO1366 (dn8-bit/Muacc), a genome-scale metabolic model of Escherichia coli str. K-12 substr. MG1655: 4 reactions and 4 genes.

- (R)-Glycerate + ATP => 3-Phospho-D-glycerate + H+ + ADP in the cytoplasm. glycerate kinase (EC 2.7.1.31), encoded by glxK [b0514].
- H+ + 2 Glyoxylate => CO2 + 2-Hydroxy-3-oxopropanoate in the cytoplasm. glyoxalate carboligase (EC 4.1.1.47), encoded by gcl [b0507].
- H+ + NADPH + Glyoxylate => NADP+ + Glycolate in the cytoplasm. Glycolate dehydrogenase (NADP) (EC 1.1.1.26), encoded by ghrA [b1033] or ghrB [b3553].
- H+ + NADH + Glyoxylate => NAD+ + Glycolate in the cytoplasm. Glycolate dehydrogenase (NAD) (EC 1.1.1.26, 1.1.1.29, 1.1.1.79), encoded by ghrB [b3553] or ghrA [b1033].

Subsystem: Glyoxylate Metabolism